Pathway: Metabolic pathways - Nakaseomyces glabratus (part 7 of 7)
KEGG pathway cgr01100
Organism: Nakaseomyces glabratus (Eukaryotes > Fungi > Ascomycetes > Saccharomycetes)
Projected from a reference pathway through KEGG orthologs, so not all of it need apply to this organism.

## Further reactions
ITP <=> IDP. ATP + IDP <=> ADP + ITP (R00722, EC 2.7.4.6). Catalysed by nucleoside-diphosphate kinase: GVI51_M13255.
Ethanol <=> Acetaldehyde. Ethanol + NADP+ <=> Acetaldehyde + NADPH + H+ (R00746, EC 1.1.1.2). Catalysed by alcohol dehydrogenase (NADP+): ADH6, GVI51_M14025.
Ethanol <=> Acetaldehyde. Ethanol + NAD+ <=> Acetaldehyde + NADH + H+ (R00754, EC 1.1.1.1). Catalysed by S-(hydroxymethyl)glutathione dehydrogenase / alcohol dehydrogenase: GVI51_L00891; alcohol dehydrogenase, propanol-preferring: ADH1, GVI51_J01353.
2-(alpha-Hydroxyethyl)thiamine diphosphate <=> Acetaldehyde. Acetaldehyde + Thiamin diphosphate <=> 2-(alpha-Hydroxyethyl)thiamine diphosphate (R00755, EC 4.1.1.1). Catalysed by pyruvate decarboxylase: GVI51_G02805 (2888349), THI3 (2890819), PDC (2891742).
Dolichyl phosphate D-mannose <=> GDP-mannose + Dolichyl phosphate. GDP-mannose + Dolichyl phosphate <=> GDP + Dolichyl phosphate D-mannose (R01009, EC 2.4.1.83). Catalysed by dolichol-phosphate mannosyltransferase: GVI51_G09801 (2888141).
D-Ribose <=> D-Ribose 5-phosphate. ATP + D-Ribose <=> ADP + D-Ribose 5-phosphate (R01051, EC 2.7.1.15). Catalysed by ribokinase: GVI51_L08173 (2890561).
ADP-ribose <=> D-Ribose 5-phosphate. ADP-ribose + H2O <=> AMP + D-Ribose 5-phosphate (R01054, EC 3.6.1.13, 3.6.1.-). Catalysed by ADP-ribose diphosphatase: GVI51_K07601 (2890359).
Nicotinamide-beta-riboside <=> Nicotinamide. Nicotinamide-beta-riboside + H2O <=> Nicotinamide + D-Ribose (R01273, EC 3.2.2.3). Catalysed by uridine nucleosidase: GVI51_F02321.
2-Oxosuccinamate <=> Oxaloacetate. 2-Oxosuccinamate + H2O <=> Oxaloacetate + Ammonia (R00348, EC 3.5.1.3). Catalysed by omega-amidase: NIT3.
Acyl-[acyl-carrier protein] <=> trans-2,3-Dehydroacyl-[acyl-carrier protein]. Acyl-[acyl-carrier protein] + NADP+ <=> trans-2,3-Dehydroacyl-[acyl-carrier protein] + NADPH + H+ (R01404, EC 1.3.1.-). Catalysed by fatty acid synthase subunit beta, fungi type: GVI51_D00407; mitochondrial enoyl-[acyl-carrier protein] reductase / trans-2-enoyl-CoA reductase: GVI51_B04257.
5-Methylcytosine <=> Thymine. 5-Methylcytosine + H2O <=> Thymine + Ammonia (R01411, EC 3.5.4.1). Catalysed by cytosine/creatinine deaminase: FCY1.
D-Arabinono-1,4-lactone <=> D-Arabinose. D-Arabinose + NAD+ <=> D-Arabinono-1,4-lactone + NADH + H+ (R01574, EC 1.1.1.116). Catalysed by D-arabinose 1-dehydrogenase: GVI51_F05687 (2887727).
D-Arabinono-1,4-lactone <=> Dehydro-D-arabinono-1,4-lactone. D-Arabinono-1,4-lactone + Oxygen <=> Dehydro-D-arabinono-1,4-lactone + Hydrogen peroxide (R02715, EC 1.1.3.37). Catalysed by D-arabinono-1,4-lactone oxidase: GVI51_H03927 (2888523).
D-Xylose <=> Xylitol. Xylitol + NADP+ <=> D-Xylose + NADPH + H+ (R01431, EC 1.1.1.307, 1.1.1.431). Catalysed by D-xylose reductase: GRE3 (2889331).
D-Xylose <=> Xylitol. Xylitol + NAD+ <=> D-Xylose + NADH + H+ (R09477, EC 1.1.1.307, 1.1.1.430). Catalysed by D-xylose reductase: GRE3.
Deoxycytidine <=> dCMP. dCMP + H2O <=> Deoxycytidine + Orthophosphate (R01664, EC 3.1.3.89). Catalysed by 5'-deoxynucleotidase: GVI51_C01507, GVI51_J10197.
Pyridoxal <=> Pyridoxine. Pyridoxine + NADP+ <=> Pyridoxal + NADPH + H+ (R01708, EC 1.1.1.65). Catalysed by pyridoxine 4-dehydrogenase: GVI51_D04697 (2887110), GVI51_I01837 (2888953).
Pyridoxal <=> Pyridoxamine. Pyridoxamine + H2O + Oxygen <=> Pyridoxal + Ammonia + Hydrogen peroxide (R01710, EC 1.4.3.5). Catalysed by pyridoxamine 5'-phosphate oxidase: GVI51_D03949, PDX3.
Pyridoxal <=> Pyridoxine. Pyridoxine + Oxygen <=> Pyridoxal + Hydrogen peroxide (R01711, EC 1.4.3.5). Catalysed by pyridoxamine 5'-phosphate oxidase: GVI51_D03949, PDX3.
(R)-S-Lactoylglutathione <=> (R)-Lactate. (R)-S-Lactoylglutathione + H2O <=> Glutathione + (R)-Lactate (R01736, EC 3.1.2.6). Catalysed by hydroxyacylglutathione hydrolase: GVI51_I00737 (2888915).
O-Acetyl-L-homoserine <=> L-Homoserine. Acetyl-CoA + L-Homoserine <=> CoA + O-Acetyl-L-homoserine (R01776, EC 2.3.1.31). Catalysed by homoserine O-acetyltransferase/O-succinyltransferase: GVI51_J08195.
D-Glucosamine <=> D-Glucosamine 6-phosphate. ATP + D-Glucosamine <=> ADP + D-Glucosamine 6-phosphate (R01961, EC 2.7.1.1). Catalysed by hexokinase: GVI51_A04631, GVI51_B00583, GLK1, HXK2, GVI51_M00583.
O-Acetyl-L-homoserine <=> L-Homocysteine. O-Acetyl-L-homoserine + Thiosulfate + Thioredoxin + H+ <=> L-Homocysteine + Sulfite + Thioredoxin disulfide + Acetate (R02026). Catalysed by cystathionine gamma-synthase: GVI51_H03971, GVI51_M00451.
Imidazole-4-acetaldehyde <=> Imidazole-4-acetate. Imidazole-4-acetaldehyde + NAD+ + H2O <=> Imidazole-4-acetate + NADH + H+ (R04065, EC 1.2.1.3). Catalysed by aldehyde dehydrogenase (NAD+): ALD4, GVI51_F07337, GVI51_H04983, ALD5, HFD1.
5alpha-Pregnane-3,20-dione <=> Progesterone. 5alpha-Pregnane-3,20-dione + NADP+ <=> Progesterone + NADPH + H+ (R02208, EC 1.3.1.22). Catalysed by 3-oxo-5-alpha-steroid 4-dehydrogenase 3 / polyprenol reductase: GVI51_L00473.
(S)-Lactaldehyde <=> Methylglyoxal. (S)-Lactaldehyde + NADP+ <=> Methylglyoxal + NADPH + H+ (R02260, EC 1.1.1.283). Catalysed by NADPH-dependent methylglyoxal reductase: GVI51_E05005 (2887288), GVI51_E04895 (2887289).
Arachidonate <=> Phosphatidylcholine. Phosphatidylcholine + H2O <=> 1-Acyl-sn-glycero-3-phosphocholine + Arachidonate (R01317, EC 3.1.1.4). Catalysed by TAG lipase / steryl ester hydrolase / phospholipase A2 / LPA acyltransferase: GVI51_G02233, GVI51_K05467.
Nicotinamide-beta-riboside <=> Nicotinamide. Nicotinamide-beta-riboside + Orthophosphate <=> Nicotinamide + alpha-D-Ribose 1-phosphate (R02294, EC 2.4.2.1). Catalysed by purine-nucleoside phosphorylase: GVI51_J08635.
Nicotinamide-beta-riboside <=> Nicotinamide D-ribonucleotide. Nicotinamide D-ribonucleotide + H2O <=> Nicotinamide-beta-riboside + Orthophosphate (R02323, EC 3.1.3.-). Catalysed by IMP and pyridine-specific 5'-nucleotidase: GVI51_L04081; pyrimidine and pyridine-specific 5'-nucleotidase: PHM8, SDT1.
Nicotinamide D-ribonucleotide <=> NAD+. NAD+ + H2O <=> AMP + Nicotinamide D-ribonucleotide (R00103, EC 3.6.1.22). Catalysed by NAD+ diphosphatase: GVI51_M05643.
Nicotinamide D-ribonucleotide <=> NAD+. ATP + Nicotinamide D-ribonucleotide <=> Diphosphate + NAD+ (R00137, EC 2.7.7.1, 2.7.7.18). Catalysed by nicotinamide mononucleotide adenylyltransferase: GVI51_A00847; nicotinamide-nucleotide adenylyltransferase: GVI51_B00473.
Nicotinamide-beta-riboside <=> Nicotinamide D-ribonucleotide. ATP + Nicotinamide-beta-riboside <=> ADP + Nicotinamide D-ribonucleotide (R02324, EC 2.7.1.22). Catalysed by nicotinamide/nicotinate riboside kinase: GVI51_L04015.
Deoxycytidine <=> Deoxyuridine. Deoxycytidine + H2O <=> Deoxyuridine + Ammonia (R02485, EC 3.5.4.5). Catalysed by cytidine deaminase: GVI51_G08107.
Deoxyuridine <=> dUMP. dUMP + H2O <=> Deoxyuridine + Orthophosphate (R02102, EC 3.1.3.89). Catalysed by 5'-deoxynucleotidase: GVI51_C01507, GVI51_J10197.
Deoxyuridine <=> Uracil. Deoxyuridine + Orthophosphate <=> Uracil + 2-Deoxy-D-ribose 1-phosphate (R02484, EC 2.4.2.1). Catalysed by purine-nucleoside phosphorylase: GVI51_J08635.
(R)-S-Lactoylglutathione <=> Methylglyoxal. (R)-S-Lactoylglutathione <=> Glutathione + Methylglyoxal (R02530, EC 4.4.1.5). Catalysed by lactoylglutathione lyase: GLO1 (2890999).
N-Trimethyl-2-aminoethylphosphonate <=> CMP-N-trimethyl-2-aminoethylphosphonate. CTP + N-Trimethyl-2-aminoethylphosphonate <=> Diphosphate + CMP-N-trimethyl-2-aminoethylphosphonate (R02590, EC 2.7.7.15). Catalysed by choline-phosphate cytidylyltransferase: GVI51_B03949.
CMP-N-trimethyl-2-aminoethylphosphonate <=> Diacylglyceryl-N-trimethyl-2-aminoethylphosphonate. CMP-N-trimethyl-2-aminoethylphosphonate + 1,2-Diacyl-sn-glycerol <=> CMP + Diacylglyceryl-N-trimethyl-2-aminoethylphosphonate (R04922, EC 2.7.8.2). Catalysed by diacylglycerol cholinephosphotransferase: GVI51_K09405.
beta-D-Fructose 6-phosphate <=> alpha-D-Glucose 6-phosphate. alpha-D-Glucose 6-phosphate <=> beta-D-Fructose 6-phosphate (R02740, EC 5.3.1.9). Catalysed by glucose-6-phosphate isomerase: PGI1.
2-Deoxy-D-ribose 5-phosphate <=> Deoxyribose. 2-Deoxy-D-ribose 5-phosphate + ADP <=> Deoxyribose + ATP (R02750, EC 2.7.1.15). Catalysed by ribokinase: GVI51_L08173.
3-Oxoacyl-[acyl-carrier protein] <=> (3R)-3-Hydroxyacyl-[acyl-carrier protein]. (3R)-3-Hydroxyacyl-[acyl-carrier protein] + NADP+ <=> 3-Oxoacyl-[acyl-carrier protein] + NADPH + H+ (R02767, EC 1.1.1.100). Catalysed by 3-oxoacyl-[acyl-carrier protein] reductase: GVI51_M12969.
(3R)-3-Hydroxyacyl-[acyl-carrier protein] <=> trans-2,3-Dehydroacyl-[acyl-carrier protein]. (3R)-3-Hydroxyacyl-[acyl-carrier protein] <=> trans-2,3-Dehydroacyl-[acyl-carrier protein] + H2O (R10208, EC 4.2.1.-). Catalysed by 3-hydroxyacyl-thioester dehydratase, fungi type: GVI51_J10681.
XTP <=> Xanthosine 5'-phosphate. XTP + H2O <=> Xanthosine 5'-phosphate + Diphosphate (R02720, EC 3.6.1.66). Catalysed by XTP/dITP diphosphohydrolase: GVI51_F00297.
Pantetheine <=> Pantetheine 4'-phosphate. ATP + Pantetheine <=> ADP + Pantetheine 4'-phosphate (R02971, EC 2.7.1.33). Catalysed by type II pantothenate kinase: GVI51_H01331.
Leukotriene B4 <=> Leukotriene A4. Leukotriene A4 + H2O <=> Leukotriene B4 (R03057, EC 3.3.2.6). Catalysed by leukotriene-A4 hydrolase: GVI51_G01287 (2888012).
O-Acetyl-L-homoserine <=> L-Cystathionine. O-Acetyl-L-homoserine + L-Cysteine <=> L-Cystathionine + Acetate (R03217, EC 2.5.1.48). Catalysed by cystathionine gamma-synthase: GVI51_H03971, GVI51_M00451.
4-Trimethylammoniobutanal <=> 4-Trimethylammoniobutanoate. 4-Trimethylammoniobutanal + NAD+ + H2O <=> 4-Trimethylammoniobutanoate + NADH + H+ (R03283, EC 1.2.1.3). Catalysed by aldehyde dehydrogenase (NAD+): ALD4, GVI51_F07337, GVI51_H04983, ALD5, HFD1.
Carbamate <=> Carbamoyl phosphate. ATP + Carbamate <=> ADP + Carbamoyl phosphate (R01395, EC 6.3.5.5). Catalysed by carbamoyl-phosphate synthase large subunit: GVI51_C04653; carbamoyl-phosphate synthase small subunit: GVI51_I09449; carbamoyl-phosphate synthase / aspartate carbamoyltransferase: GVI51_L05555.
Linoleate <=> Phosphatidylcholine. Phosphatidylcholine + H2O <=> 1-Acyl-sn-glycero-3-phosphocholine + Linoleate (R07064, EC 3.1.1.4). Catalysed by TAG lipase / steryl ester hydrolase / phospholipase A2 / LPA acyltransferase: GVI51_G02233, GVI51_K05467.
Glutaminyl-tRNA <=> L-Glutamine. ATP + L-Glutamine + tRNA(Gln) <=> AMP + Diphosphate + Glutaminyl-tRNA (R03652, EC 6.1.1.18). Catalysed by glutaminyl-tRNA synthetase: GVI51_L04367 (2890642).
Phylloquinone <=> Phylloquinol. Phylloquinone + NADH + H+ <=> Phylloquinol + NAD+ (R03816, EC 1.6.5.2). Catalysed by NAD(P)H dehydrogenase (quinone): GVI51_B03597, GVI51_H03773, PST2, GVI51_K11693.
Tryparedoxin <=> Tryparedoxin disulfide. 2'-Deoxyribonucleoside diphosphate + Tryparedoxin disulfide + H2O <=> Ribonucleoside diphosphate + Tryparedoxin (R08363, EC 1.17.4.1). Catalysed by ribonucleoside-diphosphate reductase subunit M1: GVI51_J02959; ribonucleoside-diphosphate reductase subunit M2: GVI51_D03377, GVI51_G04059.
Protein lysine <=> Protein N6-methyl-L-lysine. Protein lysine + S-Adenosyl-L-methionine <=> Protein N6-methyl-L-lysine + S-Adenosyl-L-homocysteine (R03875, EC 2.1.1.354, 2.1.1.359, 2.1.1.360, 2.1.1.59). Catalysed by [histone H3]-lysine4 N-trimethyltransferase SETD1: GVI51_L12925 (2890583); [histone H3]-lysine79 N-trimethyltransferase: GVI51_J10351 (2889607); [cytochrome c]-lysine N-methyltransferase: GVI51_I01023 (2889115); [histone H3]-lysine36 N-trimethyltransferase: GVI51_C00121 (2886766).
Protein N6-methyl-L-lysine <=> Protein N6,N6-dimethyl-L-lysine. S-Adenosyl-L-methionine + Protein N6-methyl-L-lysine <=> S-Adenosyl-L-homocysteine + Protein N6,N6-dimethyl-L-lysine (R04866, EC 2.1.1.354, 2.1.1.359, 2.1.1.360, 2.1.1.59). Catalysed by [histone H3]-lysine4 N-trimethyltransferase SETD1: GVI51_L12925; [histone H3]-lysine79 N-trimethyltransferase: GVI51_J10351; [cytochrome c]-lysine N-methyltransferase: GVI51_I01023; [histone H3]-lysine36 N-trimethyltransferase: GVI51_C00121.
Protein N6,N6-dimethyl-L-lysine <=> Protein N6,N6,N6-trimethyl-L-lysine. S-Adenosyl-L-methionine + Protein N6,N6-dimethyl-L-lysine <=> S-Adenosyl-L-homocysteine + Protein N6,N6,N6-trimethyl-L-lysine (R04867, EC 2.1.1.354, 2.1.1.359, 2.1.1.360, 2.1.1.59). Catalysed by [histone H3]-lysine4 N-trimethyltransferase SETD1: GVI51_L12925; [histone H3]-lysine79 N-trimethyltransferase: GVI51_J10351; [cytochrome c]-lysine N-methyltransferase: GVI51_I01023; [histone H3]-lysine36 N-trimethyltransferase: GVI51_C00121.
Glutaminyl-tRNA <=> L-Glutamyl-tRNA(Gln). Glutaminyl-tRNA + L-Glutamate + Orthophosphate + ADP <=> L-Glutamyl-tRNA(Gln) + L-Glutamine + ATP + H2O (R03905, EC 6.3.5.7). Catalysed by aspartyl-tRNA(Asn)/glutamyl-tRNA(Gln) amidotransferase subunit A: GVI51_M13563 (2891225); aspartyl-tRNA(Asn)/glutamyl-tRNA(Gln) amidotransferase subunit B: GVI51_A04477 (2886409); glutamyl-tRNA(Gln) amidotransferase subunit F: GVI51_G07667 (2888379).
2-Aminoethylphosphonate <=> CMP-2-aminoethylphosphonate. CTP + 2-Aminoethylphosphonate <=> Diphosphate + CMP-2-aminoethylphosphonate (R04247, EC 2.7.7.14). Catalysed by ethanolamine-phosphate cytidylyltransferase: GVI51_F08283.
CMP-2-aminoethylphosphonate <=> Diacylglyceryl-2-aminoethylphosphonate. CMP-2-aminoethylphosphonate + 1,2-Diacyl-sn-glycerol <=> CMP + Diacylglyceryl-2-aminoethylphosphonate (R04920, EC 2.7.8.1). Catalysed by ethanolaminephosphotransferase: GVI51_L13013.
O-1-Alk-1-enyl-2-acyl-sn-glycero-3-phosphoethanolamine <=> 1-Alkenyl-2-acylglycerol. O-1-Alk-1-enyl-2-acyl-sn-glycero-3-phosphoethanolamine + CMP <=> 1-Alkenyl-2-acylglycerol + CDP-ethanolamine (R07384, EC 2.7.8.1). Catalysed by ethanolaminephosphotransferase: GVI51_L13013.
O-1-Alk-1-enyl-2-acyl-sn-glycero-3-phosphoethanolamine <=> 2-Acyl-1-(1-alkenyl)-sn-glycero-3-phosphate. O-1-Alk-1-enyl-2-acyl-sn-glycero-3-phosphoethanolamine + H2O <=> 2-Acyl-1-(1-alkenyl)-sn-glycero-3-phosphate + Ethanolamine (R07385, EC 3.1.4.4). Catalysed by phospholipase D1/2: GVI51_L02937.
Phosphatidylinositol-3,4,5-trisphosphate <=> 1-Phosphatidyl-D-myo-inositol 4,5-bisphosphate. Phosphatidylinositol-3,4,5-trisphosphate + H2O <=> 1-Phosphatidyl-D-myo-inositol 4,5-bisphosphate + Orthophosphate (R04513, EC 3.1.3.67). Catalysed by phosphatidylinositol-3,4,5-trisphosphate 3-phosphatase and dual-specificity protein phosphatase PTEN: GVI51_L03993.
5-Hydroxyindoleacetaldehyde <=> 5-Hydroxyindoleacetate. 5-Hydroxyindoleacetaldehyde + NAD+ + H2O <=> 5-Hydroxyindoleacetate + H+ + NADH (R04903, EC 1.2.1.3). Catalysed by aldehyde dehydrogenase (NAD+): ALD4, GVI51_F07337, GVI51_H04983, ALD5, HFD1.
Se-Methyl-L-selenocysteine <=> Methaneselenol. Se-Methyl-L-selenocysteine + H2O <=> Pyruvate + Ammonia + Methaneselenol (R09366, EC 4.4.1.1). Catalysed by cystathionine gamma-lyase: CYS3.
L-Selenocysteine <=> L-Selenocystathionine. O-Phosphorylhomoserine + L-Selenocysteine <=> L-Selenocystathionine + Orthophosphate (R04944, EC 2.5.1.48). Catalysed by cystathionine gamma-synthase: GVI51_H03971, GVI51_M00451.
L-Selenocystathionine <=> Selenohomocysteine. L-Selenocystathionine + H2O <=> Selenohomocysteine + Ammonia + Pyruvate (R04941, EC 4.4.1.13). Catalysed by cysteine-S-conjugate beta-lyase: STR3.
Selenohomocysteine <=> L-Selenomethionine. Selenohomocysteine + 5-Methyltetrahydropteroyltri-L-glutamate <=> L-Selenomethionine + Tetrahydropteroyltri-L-glutamate (R09365, EC 2.1.1.14). Catalysed by 5-methyltetrahydropteroyltriglutamate--homocysteine methyltransferase: MET6.
L-Selenomethionine <=> Methaneselenol. L-Selenomethionine + H2O <=> Methaneselenol + Ammonia + 2-Oxobutanoate (R04770, EC 4.4.1.1). Catalysed by cystathionine gamma-lyase: CYS3.
L-Selenomethionine <=> Selenomethionyl-tRNA(Met). ATP + L-Selenomethionine + tRNA(Met) <=> AMP + Diphosphate + Selenomethionyl-tRNA(Met) (R04773, EC 6.1.1.10). Catalysed by methionyl-tRNA synthetase: GVI51_F08019 (2887794), GVI51_I08569 (2888996).
L-Selenocysteine <=> L-Selenocystathionine. O-Succinyl-L-homoserine + L-Selenocysteine <=> L-Selenocystathionine + Succinate (R04946, EC 2.5.1.48). Catalysed by cystathionine gamma-synthase: GVI51_H03971, GVI51_M00451.
trans-3-Chloroacrylic acid <=> trans-3-Chloroallyl aldehyde. trans-3-Chloroallyl aldehyde + H2O <=> trans-3-Chloroacrylic acid + 2 H+ (R05237, EC 1.2.1.3). Catalysed by aldehyde dehydrogenase (NAD+): ALD4, GVI51_F07337, GVI51_H04983, ALD5, HFD1.
trans-3-Chloroallyl aldehyde <=> trans-3-Chloro-2-propene-1-ol. trans-3-Chloro-2-propene-1-ol + NAD+ <=> trans-3-Chloroallyl aldehyde + NADH + H+ (R05233, EC 1.1.1.1). Catalysed by S-(hydroxymethyl)glutathione dehydrogenase / alcohol dehydrogenase: GVI51_L00891; alcohol dehydrogenase, propanol-preferring: ADH1, GVI51_J01353.
cis-3-Chloroacrylic acid <=> cis-3-Chloroallyl aldehyde. cis-3-Chloroallyl aldehyde + H2O <=> cis-3-Chloroacrylic acid + 2 H+ (R05238, EC 1.2.1.3). Catalysed by aldehyde dehydrogenase (NAD+): ALD4, GVI51_F07337, GVI51_H04983, ALD5, HFD1.
cis-3-Chloroallyl aldehyde <=> cis-3-Chloro-2-propene-1-ol. cis-3-Chloro-2-propene-1-ol + NAD+ <=> cis-3-Chloroallyl aldehyde + NADH + H+ (R05234, EC 1.1.1.1). Catalysed by S-(hydroxymethyl)glutathione dehydrogenase / alcohol dehydrogenase: GVI51_L00891; alcohol dehydrogenase, propanol-preferring: ADH1, GVI51_J01353.
Chloroacetic acid <=> Chloroacetaldehyde. Chloroacetaldehyde + NAD+ + H2O <=> Chloroacetic acid + NADH + H+ (R05286, EC 1.2.1.3). Catalysed by aldehyde dehydrogenase (NAD+): ALD4, GVI51_F07337, GVI51_H04983, ALD5, HFD1.
cis-2-Chloro-4-carboxymethylenebut-2-en-1,4-olide <=> 2-Chloromaleylacetate. cis-2-Chloro-4-carboxymethylenebut-2-en-1,4-olide + H2O <=> 2-Chloromaleylacetate (R05511, EC 3.1.1.45). Catalysed by carboxymethylenebutenolidase: GVI51_L06853.
1-Phosphatidyl-1D-myo-inositol 3,5-bisphosphate <=> 1-Phosphatidyl-1D-myo-inositol 3-phosphate. ATP + 1-Phosphatidyl-1D-myo-inositol 3-phosphate <=> ADP + 1-Phosphatidyl-1D-myo-inositol 3,5-bisphosphate (R05802, EC 2.7.1.150). Catalysed by 1-phosphatidylinositol-3-phosphate 5-kinase: GVI51_K10219 (2890091).
L-Allothreonine <=> Glycine. L-Allothreonine <=> Glycine + Acetaldehyde (R06171, EC 4.1.2.48). Catalysed by threonine aldolase: GVI51_I01155.
1-(1-Alkenyl)-sn-glycero-3-phosphoethanolamine <=> O-1-Alk-1-enyl-2-acyl-sn-glycero-3-phosphoethanolamine. O-1-Alk-1-enyl-2-acyl-sn-glycero-3-phosphoethanolamine + H2O <=> 1-(1-Alkenyl)-sn-glycero-3-phosphoethanolamine + Carboxylate (R07379, EC 3.1.1.4). Catalysed by TAG lipase / steryl ester hydrolase / phospholipase A2 / LPA acyltransferase: GVI51_G02233, GVI51_K05467.
4-Fluoromuconolactone <=> 2-Maleylacetate. 4-Fluoromuconolactone + H2O <=> 2-Maleylacetate + Hydrofluoric acid (R08121, EC 3.1.1.45). Catalysed by carboxymethylenebutenolidase: GVI51_L06853.
Links Long-chain acyl-CoA and CoA. Long-chain acyl-CoA + H2O <=> Long-chain fatty acid + CoA (R09450, EC 3.1.2.2). Catalysed by acyl-coenzyme A thioesterase 1/2/4: GVI51_B03993.
Phosphatidylinositol-3,4,5-trisphosphate <=> 1-Phosphatidyl-1D-myo-inositol 3,4-bisphosphate. Phosphatidylinositol-3,4,5-trisphosphate + H2O <=> 1-Phosphatidyl-1D-myo-inositol 3,4-bisphosphate + Orthophosphate (R09827, EC 3.1.3.36). Catalysed by synaptojanin: INP53, GVI51_G04521, GVI51_J02013.
Very-long-chain (3R)-3-hydroxyacyl-CoA <=> Very-long-chain 3-oxoacyl-CoA. Very-long-chain (3R)-3-hydroxyacyl-CoA + NADP+ <=> Very-long-chain 3-oxoacyl-CoA + NADPH + H+ (R10826, EC 1.1.1.330). Catalysed by 17beta-estradiol 17-dehydrogenase / very-long-chain 3-oxoacyl-CoA reductase: IFA38.
Very-long-chain (3R)-3-hydroxyacyl-CoA <=> Very-long-chain trans-2,3-dehydroacyl-CoA. Very-long-chain (3R)-3-hydroxyacyl-CoA <=> Very-long-chain trans-2,3-dehydroacyl-CoA + H2O (R10827, EC 4.2.1.134). Catalysed by very-long-chain (3R)-3-hydroxyacyl-CoA dehydratase: GVI51_L03377 (2890739).
L-Allothreonine <=> L-2-Amino-3-oxobutanoic acid. L-Allothreonine + NADP+ <=> L-2-Amino-3-oxobutanoic acid + NADPH + H+ (R10851, EC 1.1.1.381). Catalysed by 3-hydroxy acid dehydrogenase / malonic semialdehyde reductase: GVI51_M11187.
1-Phosphatidyl-1D-myo-inositol 3,5-bisphosphate <=> 1-Phosphatidyl-1D-myo-inositol 5-phosphate. 1-Phosphatidyl-1D-myo-inositol 3,5-bisphosphate + H2O <=> 1-Phosphatidyl-1D-myo-inositol 5-phosphate + Orthophosphate (R10928, EC 3.1.3.95). Catalysed by myotubularin-related protein 6/7/8: GVI51_C04631 (2886833).
(S)-2-Aminobutanoate <=> 2-Oxobutanoate. (S)-2-Aminobutanoate + 2-Oxoglutarate <=> 2-Oxobutanoate + L-Glutamate (R10991, EC 2.6.1.42). Catalysed by branched-chain amino acid aminotransferase: BAT1, BAT2.
(S)-2-Aminobutanoate <=> gamma-L-Glutamyl-L-2-aminobutyrate. ATP + L-Glutamate + (S)-2-Aminobutanoate <=> ADP + Orthophosphate + gamma-L-Glutamyl-L-2-aminobutyrate (R10993, EC 6.3.2.2). Catalysed by glutamate---cysteine ligase catalytic subunit: GSH1.
gamma-L-Glutamyl-L-2-aminobutyrate <=> Ophthalmate. ATP + gamma-L-Glutamyl-L-2-aminobutyrate + Glycine <=> ADP + Orthophosphate + Ophthalmate (R10994, EC 6.3.2.3). Catalysed by glutathione synthase: GSH2.
1-Phosphatidyl-1D-myo-inositol 3,5-bisphosphate <=> 1-Phosphatidyl-1D-myo-inositol 3-phosphate. 1-Phosphatidyl-1D-myo-inositol 3,5-bisphosphate + H2O <=> 1-Phosphatidyl-1D-myo-inositol 3-phosphate + Orthophosphate (R12124, EC 3.1.3.-). Catalysed by phosphatidylinositol 3,5-bisphosphate 5-phosphatase: GVI51_D02409 (2887140).
Polyprenol <=> Dolichol. Dolichol + NADP+ <=> Polyprenol + NADPH + H+ (R12299, EC 1.3.1.94). Catalysed by 3-oxo-5-alpha-steroid 4-dehydrogenase 3 / polyprenol reductase: GVI51_L00473.
Dolichol <=> Dolichyl phosphate. CTP + Dolichol <=> CDP + Dolichyl phosphate (R01018, EC 2.7.1.108). Catalysed by dolichol kinase: GVI51_M07689 (2891733).
Dolichal <=> ditrans,polycis-Polyprenal. Dolichal + NADP+ <=> ditrans,polycis-Polyprenal + NADPH + H+ (R13444, EC 1.3.1.94). Catalysed by 3-oxo-5-alpha-steroid 4-dehydrogenase 3 / polyprenol reductase: GVI51_L00473.
C22972 <=> C22966 + Hexadecanoic acid. C22972 + H2O <=> C22966 + Hexadecanoic acid (R12687, EC 3.-.-.-). Catalysed by GPI inositol-deacylase: GVI51_K12243.
C22966 <=> C22967. C22966 + H2O <=> C22967 + Unsaturated fatty acid (R13395, EC 3.1.1.-). Catalysed by post-GPI attachment to proteins factor 3: GVI51_M11847.
beta-D-Fructose 2,6-bisphosphate <=> D-Fructose 6-phosphate. ATP + D-Fructose 6-phosphate <=> ADP + beta-D-Fructose 2,6-bisphosphate (R13202, EC 2.7.1.105). Catalysed by 6-phosphofructo-2-kinase: GVI51_C01133 (2886826), GVI51_D00979 (2887112), GVI51_E01287 (2887435).
Acyl-[acyl-carrier protein] + Malonyl-[acyl-carrier protein] <=> 3-Oxoacyl-[acyl-carrier protein] + CO2 + Acyl-carrier protein (R02768, EC 2.3.1.179). Catalysed by 3-oxoacyl-[acyl-carrier-protein] synthase II: GVI51_J02805.

## Other genes on the map
RIP1 (2889168): RIP1 [K00411; EC 7.1.1.8]
cyb (807003): cytochrome-b [K00412]
CYT1 (2891070): CYT1 [K00413]
GVI51_F04191 (2887605): uncharacterized protein [K00414]
GVI51_G09977 (2887999): uncharacterized protein [K00415]
GVI51_D05159 (2887044): uncharacterized protein [K00416]
GVI51_G09999 (2888000): uncharacterized protein [K00417]
GVI51_I06061 (2889155): uncharacterized protein [K00418]
GVI51_H09229 (2888725): uncharacterized protein [K00419]
GVI51_K02717 (2890276): uncharacterized protein [K00420]
GVI51_I00231 (2889318): uncharacterized protein [K00507; EC 1.14.19.1]
PMA1 (2886465): PMA1 [K01535; EC 7.1.2.1]
GVI51_H06919 (9488004): uncharacterized protein [K01549]
atp8 (807005): ATP synthase subunit 8 [K02125]
atp6 (807015): ATP synthase subunit 6 [K02126]
GVI51_H05335 (2888579): uncharacterized protein [K02127]
atp9 (807026): ATP synthase protein 9 [K02128]
ATP1 (2891325): ATP1 [K02132]
ATP2 (2888587): ATP2 [K02133; EC 7.1.2.2]
ATP16 (2886917): ATP16 [K02134]
GVI51_A00935 (2886293): uncharacterized protein [K02135]
GVI51_I04433 (2889360): uncharacterized protein [K02136]
GVI51_H01177 (2888603): uncharacterized protein [K02137]
ATP7 (2891077): ATP7 [K02138]
GVI51_A02849 (2886345): uncharacterized protein [K02139]
GVI51_K02255 (2890307): uncharacterized protein [K02140]
GVI51_I00385 (2889301): uncharacterized protein [K02141]
GVI51_H03993 (2888484): uncharacterized protein [K02142]
GVI51_E04257 (9487985): uncharacterized protein [K02143]
GVI51_I07821 (9488013): uncharacterized protein [K02143]
VMA13 (2890483): VMA13 [K02144]
VMA1 (2889093): VMA1 [K02145; EC 7.1.2.2]
GVI51_M00561 (2891597): uncharacterized protein [K02146]
VMA2 (2886903): VMA2 [K02147]
GVI51_L05005 (2890722): uncharacterized protein [K02148]
GVI51_J11693 (2889433): uncharacterized protein [K02149]
GVI51_E05071 (2887322): uncharacterized protein [K02150]
GVI51_D03993 (2887236): uncharacterized protein [K02151]
GVI51_F08525 (2887901): uncharacterized protein [K02152]
GVI51_H03729 (90657436): uncharacterized protein [K02153]
GVI51_C02739 (2886830): uncharacterized protein [K02154]
STV1 (2887756): STV1 [K02154]
GVI51_E05907 (2887351): uncharacterized protein [K02155]
GVI51_I01375 (2888962): uncharacterized protein [K02155]
cox1 (807004): cytochrome-c oxidase subunit I [K02256; EC 7.1.1.9]
GVI51_M02563 (2891471): uncharacterized protein [K02258]
GVI51_D05621 (2887090): uncharacterized protein [K02260]
cox2 (807024): cytochrome-c oxidase subunit II [K02261]
cox3 (807011): cytochrome-c oxidase subunit III [K02262]
GVI51_C01045 (9487969): uncharacterized protein [K02263]
COX6 (2889953): COX6 [K02264]
GVI51_L06017 (2890751): uncharacterized protein [K02265]
GVI51_L06061 (2890753): uncharacterized protein [K02266]
COX12 (2886329): COX12 [K02267]
GVI51_D00627 (2887216): uncharacterized protein [K02269]
GVI51_H02255 (9488001): uncharacterized protein [K02269]
GVI51_C02409 (9487972): uncharacterized protein [K02272]
GVI51_J00517 (2889881): uncharacterized protein [K03661]
GVI51_B02321 (2886528): uncharacterized protein [K03885; EC 1.6.5.9]
GVI51_I00561 (2889043): uncharacterized protein [K03885; EC 1.6.5.9]
ACP1 (2887165): ACP1 [K03955]
GVI51_J04499 (2889450): uncharacterized protein [K03955]
GVI51_L12177 (2890690): uncharacterized protein [K05289]
GVI51_M01199 (2891170): uncharacterized protein [K05290]
GVI51_F02893 (2887608): uncharacterized protein [K05291]
GVI51_M13431 (2891219): uncharacterized protein [K05292]
GVI51_H00033 (2888778): uncharacterized protein [K05293]
GVI51_L12749 (2890611): uncharacterized protein [K05529; EC 2.4.1.232]
GVI51_B02211 (2886535): uncharacterized protein [K05530; EC 2.4.1.-]
MNN10 (2890062): MNN10 [K05531; EC 2.4.1.-]
MNN11 (2888116): MNN11 [K05532; EC 2.4.1.-]
ANP1 (2890872): ANP1 [K05533; EC 2.4.1.-]
GVI51_F00165 (2887672): uncharacterized protein [K05534; EC 2.4.1.-]
MNN2 (2889032): MNN2 [K05535; EC 2.4.1.-]
GVI51_M02739 (2891479): uncharacterized protein [K05536; EC 2.4.1.-]
GVI51_H09163 (2888837): alpha 1,3-mannosyltransferase [K05538; EC 2.4.1.-]
CYC1 (2888955): CYC1 [K08738]
FBP26 (2889373): FBP26 [K19029; EC 2.7.1.105, 3.1.3.46]
GVI51_G00957 (2888128): uncharacterized protein [K19030; EC 2.7.1.105, 3.1.3.46]
GVI51_H02145 (2888666): uncharacterized protein [K22337]
GVI51_J06325 (2889539): uncharacterized protein [K22337]
GVI51_H03003 (2888668): uncharacterized protein [K25162]
CWH43 (2891008): CWH43 [K27881]

## Modules complete in this genome
Valine/isoleucine biosynthesis, pyruvate => valine / 2-oxobutanoate => isoleucine (M00019)
Serine biosynthesis, glycerate-3P => serine (M00020)
Shikimate pathway, phosphoenolpyruvate + erythrose-4P => chorismate (M00022)
Tryptophan biosynthesis, chorismate => tryptophan (M00023)
Phenylalanine biosynthesis, chorismate => phenylpyruvate => phenylalanine (M00024)
Tyrosine biosynthesis, chorismate => HPP => tyrosine (M00025)
GABA (gamma-Aminobutyrate) shunt (M00027)
C10-C20 isoprenoid biosynthesis, non-plant eukaryotes (M00367)
Histidine biosynthesis, PRPP => histidine (M00026)
Ornithine biosynthesis, glutamate => ornithine (M00028)
Lysine biosynthesis, AAA pathway, 2-oxoglutarate => 2-aminoadipate => lysine (M00030)
Ubiquinone biosynthesis, eukaryotes, 4-hydroxybenzoate + polyprenyl-PP => ubiquinone (M00128)
De novo purine biosynthesis, PRPP + glutamine => IMP (M00048)
Adenine ribonucleotide biosynthesis, IMP => ADP,ATP (M00049)
Guanine ribonucleotide biosynthesis, IMP => GDP,GTP (M00050)
De novo pyrimidine biosynthesis, glutamine (+ PRPP) => UMP (M00051)
Pyrimidine ribonucleotide biosynthesis, UMP => UDP/UTP,CDP/CTP (M00052)
Polyamine biosynthesis, arginine => ornithine => putrescine (M00134)
Deoxyribonucleotide biosynthesis, ADP/GDP/CDP/UDP => dATP/dGTP/dCTP/dUTP (M00053)
Methionine salvage pathway (M00034)
beta-Oxidation, acyl-CoA synthesis (M00086)
C1-unit interconversion, eukaryotes (M00141)
N-glycan precursor biosynthesis (M00055)
Cysteine biosynthesis, homocysteine + serine => cysteine (M00338)
Succinate dehydrogenase (ubiquinone) (M00148)
Citrate cycle, first carbon oxidation, oxaloacetate => 2-oxoglutarate (M00010)
Citrate cycle, second carbon oxidation, 2-oxoglutarate => oxaloacetate (M00011)
Glyoxylate cycle (M00012)
Glycolysis, core module involving three-carbon compounds (M00002)
Gluconeogenesis, oxaloacetate => fructose-6P (M00003)
Pentose phosphate pathway (Pentose phosphate cycle) (M00004)
PRPP biosynthesis, ribose-5P => PRPP (M00005)
Lysine biosynthesis, 2-oxoglutarate => 2-oxoadipate (M00433)
Pentose phosphate pathway, oxidative phase, glucose-6P => ribulose-5P (M00006)
Glycolysis (Embden-Meyerhof pathway), glucose => pyruvate (M00001)
Fatty acid elongation in endoplasmic reticulum (M00415)
Pentose phosphate pathway, non-oxidative phase, fructose-6P => ribose-5P (M00007)
Citrate cycle (TCA cycle, Krebs cycle) (M00009)
Ergocalciferol biosynthesis, FPP => ergosterol/ergocalciferol (M00102)
Proline biosynthesis, glutamate => proline (M00015)
Methionine biosynthesis, aspartate => homoserine => methionine (M00017)
Threonine biosynthesis, aspartate => homoserine => threonine (M00018)
Coenzyme A biosynthesis, pantothenate => CoA (M00120)
C5 isoprenoid biosynthesis, mevalonate pathway (M00095)
Acylglycerol degradation (M00098)
Sphingosine degradation (M00100)
Assimilatory sulfate reduction, sulfate => H2S (M00176)
Cytochrome bc1 complex respiratory unit (M00151)
Cytochrome bc1 complex (M00152)
UDP-Glc biosynthesis, Glc => UDP-Glc (M00549)
Glycine cleavage system (M00621)
N-glycosylation by oligosaccharyltransferase (M00072)
N-glycan precursor trimming (M00073)
N-glycan biosynthesis, high-mannose type (M00074)
Isoleucine biosynthesis, threonine => 2-oxobutanoate => isoleucine (M00570)
F-type ATPase, eukaryotes (M00158)
Leucine biosynthesis, 2-oxoisovalerate => 2-oxoisocaproate (M00432)
Fatty acid biosynthesis, initiation (M00082)
Fatty acid biosynthesis, elongation (M00083)
Pyruvate oxidation, pyruvate => acetyl-CoA (M00307)
Phosphatidylcholine (PC) biosynthesis, choline => PC (M00090)
Phosphatidylcholine (PC) biosynthesis, PE => PC (M00091)
Phosphatidylethanolamine (PE) biosynthesis, PA => PS => PE (M00093)
Heme biosynthesis, animals and fungi, glycine => heme (M00868)
Fatty acid biosynthesis in mitochondria, fungi (M00874)
Arginine biosynthesis, ornithine => arginine (M00844)
Glycogen degradation, glycogen => glucose-6P (M00855)
Glycogen biosynthesis, glucose-1P => glycogen/starch (M00854)
Lipoic acid biosynthesis, eukaryotes, octanoyl-ACP => dihydrolipoyl-H (M00882)
Lipoic acid biosynthesis, octanoyl-CoA => dihydrolipoyl-E2 (M00884)
UDP-GlcNAc biosynthesis, eukaryotes, Fru-6P => UDP-GlcNAc (M00892)
Pyrimidine deoxyribonucleotide biosynthesis, UDP => dTTP (M00938)
Proline degradation, proline => glutamate (M00970)
Proline metabolism (M00972)
Riboflavin biosynthesis, fungi, GTP => riboflavin/FMN/FAD (M00911)
Pantothenate biosynthesis, 2-oxoisovalerate/spermine => pantothenate (M00913)
GDP-Man biosynthesis, Man => GDP-Man (M01015)
GDP-Man biosynthesis, Fru-6P => GDP-Man (M01000)
